Lysine biosynthesis - Apibacter sp. B3706
KEGG pathway apic00300
Organism: Apibacter sp. B3706
Derived from the reference map by orthology, which does not show that the pathway is active here.
Only part of this genome's gene assignments is listed here.
Class: Metabolism > Amino acid metabolism

## Reactions
L-Aspartate => 4-Phospho-L-aspartate. ATP + L-Aspartate <=> ADP + 4-Phospho-L-aspartate (R00480, EC 2.7.2.4). Catalysed by bifunctional aspartokinase / homoserine dehydrogenase 1: thrA (G8C41_00325).
(2S,4S)-4-Hydroxy-2,3,4,5-tetrahydrodipicolinate => 2,3,4,5-Tetrahydrodipicolinate. 2,3,4,5-Tetrahydrodipicolinate + NAD+ + H2O <=> (2S,4S)-4-Hydroxy-2,3,4,5-tetrahydrodipicolinate + NADH + H+ (R04198, EC 1.17.1.8). Catalysed by 4-hydroxy-tetrahydrodipicolinate reductase: dapB (G8C41_04105).
(2S,4S)-4-Hydroxy-2,3,4,5-tetrahydrodipicolinate => 2,3,4,5-Tetrahydrodipicolinate. 2,3,4,5-Tetrahydrodipicolinate + NADP+ + H2O <=> (2S,4S)-4-Hydroxy-2,3,4,5-tetrahydrodipicolinate + NADPH + H+ (R04199, EC 1.17.1.8). Catalysed by 4-hydroxy-tetrahydrodipicolinate reductase: dapB.
L-Homoserine <=> L-Aspartate 4-semialdehyde. L-Homoserine + NAD+ <=> L-Aspartate 4-semialdehyde + NADH + H+ (R01773, EC 1.1.1.3). Catalysed by bifunctional aspartokinase / homoserine dehydrogenase 1: thrA.
L-Homoserine <=> L-Aspartate 4-semialdehyde. L-Homoserine + NADP+ <=> L-Aspartate 4-semialdehyde + NADPH + H+ (R01775, EC 1.1.1.3). Catalysed by bifunctional aspartokinase / homoserine dehydrogenase 1: thrA.
